Pathway: Biosynthesis of amino acids - Thiomicrorhabdus sediminis
KEGG pathway thig01230
Organism: Thiomicrorhabdus sediminis (Prokaryotes > Bacteria > other Gammaproteobacteria > Thiomicrorhabdus)
Genes are placed on KEGG's reference pathway by orthology. The organism may not use every step.
Class: Pathway map

## Valine/isoleucine biosynthesis, pyruvate => valine / 2-oxobutanoate => isoleucine (module M00019, complete in this genome)
1) Pyruvate => (S)-2-Acetolactate. (S)-2-Acetolactate + CO2 <=> 2 Pyruvate (R00226, EC 2.2.1.6). Catalysed by acetolactate synthase I/II/III large subunit: FE785_00170, FE785_07995, FE785_09040; acetolactate synthase I/III small subunit: ilvN (FE785_07990).
2) (S)-2-Acetolactate <=> 3-Hydroxy-3-methyl-2-oxobutanoic acid (R05071, EC 1.1.1.86). Catalysed by ketol-acid reductoisomerase: ilvC (FE785_07985).
3) 3-Hydroxy-3-methyl-2-oxobutanoic acid => (R)-2,3-Dihydroxy-3-methylbutanoate. (R)-2,3-Dihydroxy-3-methylbutanoate + NADP+ <=> 3-Hydroxy-3-methyl-2-oxobutanoic acid + NADPH + H+ (R04440, EC 1.1.1.86). Catalysed by ketol-acid reductoisomerase: ilvC.
* Alternative to steps 2-3: (S)-2-Acetolactate => (R)-2,3-Dihydroxy-3-methylbutanoate. (R)-2,3-Dihydroxy-3-methylbutanoate + NADP+ <=> (S)-2-Acetolactate + NADPH + H+ (R04439, EC 1.1.1.86). Catalysed by ketol-acid reductoisomerase: ilvC.
4) (R)-2,3-Dihydroxy-3-methylbutanoate => 3-Methyl-2-oxobutanoic acid. (R)-2,3-Dihydroxy-3-methylbutanoate <=> 3-Methyl-2-oxobutanoic acid + H2O (R04441, EC 4.2.1.9). Catalysed by dihydroxy-acid dehydratase: ilvD (FE785_08155).
5) 3-Methyl-2-oxobutanoic acid <=> L-Valine. L-Valine + 2-Oxoglutarate <=> 3-Methyl-2-oxobutanoic acid + L-Glutamate (R01214, EC 2.6.1.42). Catalysed by branched-chain amino acid aminotransferase: FE785_08745.
6) New starting compound: 2-Oxobutanoate => (S)-2-Aceto-2-hydroxybutanoate. Pyruvate + 2-Oxobutanoate <=> (S)-2-Aceto-2-hydroxybutanoate + CO2 (R08648, EC 2.2.1.6). Catalysed by acetolactate synthase I/II/III large subunit: FE785_00170, FE785_07995, FE785_09040; acetolactate synthase I/III small subunit: ilvN.
7) (S)-2-Aceto-2-hydroxybutanoate <=> (R)-3-Hydroxy-3-methyl-2-oxopentanoate (R05069, EC 1.1.1.86). Catalysed by ketol-acid reductoisomerase: ilvC.
8) (R)-3-Hydroxy-3-methyl-2-oxopentanoate => (R)-2,3-Dihydroxy-3-methylpentanoate. (R)-2,3-Dihydroxy-3-methylpentanoate + NADP+ <=> (R)-3-Hydroxy-3-methyl-2-oxopentanoate + NADPH + H+ (R05068, EC 1.1.1.86). Catalysed by ketol-acid reductoisomerase: ilvC.
9) (R)-2,3-Dihydroxy-3-methylpentanoate => (S)-3-Methyl-2-oxopentanoic acid. (R)-2,3-Dihydroxy-3-methylpentanoate <=> (S)-3-Methyl-2-oxopentanoic acid + H2O (R05070, EC 4.2.1.9). Catalysed by dihydroxy-acid dehydratase: ilvD.
10) (S)-3-Methyl-2-oxopentanoic acid <=> L-Isoleucine. L-Isoleucine + 2-Oxoglutarate <=> (S)-3-Methyl-2-oxopentanoic acid + L-Glutamate (R02199, EC 2.6.1.42). Catalysed by branched-chain amino acid aminotransferase: FE785_08745.

## Lysine biosynthesis, succinyl-DAP pathway, aspartate => lysine (module M00016, complete in this genome)
1) L-Aspartate => 4-Phospho-L-aspartate. ATP + L-Aspartate <=> ADP + 4-Phospho-L-aspartate (R00480, EC 2.7.2.4). Catalysed by aspartate kinase: FE785_01755, FE785_03270.
2) 4-Phospho-L-aspartate => L-Aspartate 4-semialdehyde. L-Aspartate 4-semialdehyde + Orthophosphate + NADP+ <=> 4-Phospho-L-aspartate + NADPH + H+ (R02291, EC 1.2.1.11). Catalysed by aspartate-semialdehyde dehydrogenase: FE785_03375.
3) L-Aspartate 4-semialdehyde => (2S,4S)-4-Hydroxy-2,3,4,5-tetrahydrodipicolinate. L-Aspartate 4-semialdehyde + Pyruvate <=> (2S,4S)-4-Hydroxy-2,3,4,5-tetrahydrodipicolinate + H2O (R10147, EC 4.3.3.7). Catalysed by 4-hydroxy-tetrahydrodipicolinate synthase: FE785_07140.
4) (2S,4S)-4-Hydroxy-2,3,4,5-tetrahydrodipicolinate => 2,3,4,5-Tetrahydrodipicolinate. 2,3,4,5-Tetrahydrodipicolinate + NAD+ + H2O <=> (2S,4S)-4-Hydroxy-2,3,4,5-tetrahydrodipicolinate + NADH + H+ (R04198, EC 1.17.1.8). Catalysed by 4-hydroxy-tetrahydrodipicolinate reductase: dapB (FE785_04645). Alternatively: 2,3,4,5-Tetrahydrodipicolinate + NADP+ + H2O <=> (2S,4S)-4-Hydroxy-2,3,4,5-tetrahydrodipicolinate + NADPH + H+ (R04199, EC 1.17.1.8). Catalysed by 4-hydroxy-tetrahydrodipicolinate reductase: dapB.
5) 2,3,4,5-Tetrahydrodipicolinate => N-Succinyl-2-L-amino-6-oxoheptanedioate. Succinyl-CoA + 2,3,4,5-Tetrahydrodipicolinate + H2O <=> CoA + N-Succinyl-2-L-amino-6-oxoheptanedioate (R04365, EC 2.3.1.117). Catalysed by 2,3,4,5-tetrahydropyridine-2,6-dicarboxylate N-succinyltransferase: FE785_05930.
6) N-Succinyl-2-L-amino-6-oxoheptanedioate => N-Succinyl-LL-2,6-diaminoheptanedioate. N-Succinyl-LL-2,6-diaminoheptanedioate + 2-Oxoglutarate <=> N-Succinyl-2-L-amino-6-oxoheptanedioate + L-Glutamate (R04475, EC 2.6.1.17). Catalysed by acetylornithine/N-succinyldiaminopimelate aminotransferase: FE785_08750.
7) N-Succinyl-LL-2,6-diaminoheptanedioate => LL-2,6-Diaminoheptanedioate. N-Succinyl-LL-2,6-diaminoheptanedioate + H2O <=> Succinate + LL-2,6-Diaminoheptanedioate (R02734, EC 3.5.1.18). Catalysed by succinyl-diaminopimelate desuccinylase: dapE (FE785_05940).
8) LL-2,6-Diaminoheptanedioate <=> meso-2,6-Diaminoheptanedioate (R02735, EC 5.1.1.7). Catalysed by diaminopimelate epimerase: dapF (FE785_02170).
9) meso-2,6-Diaminoheptanedioate => L-Lysine. meso-2,6-Diaminoheptanedioate <=> L-Lysine + CO2 (R00451, EC 4.1.1.20). Catalysed by diaminopimelate decarboxylase: lysA (FE785_09560).

## Histidine biosynthesis, PRPP => histidine (module M00026, complete in this genome)
1) 5-Phospho-alpha-D-ribose 1-diphosphate => 1-(5-Phospho-D-ribosyl)-ATP. 1-(5-Phospho-D-ribosyl)-ATP + Diphosphate <=> ATP + 5-Phospho-alpha-D-ribose 1-diphosphate (R01071, EC 2.4.2.17). Catalysed by ATP phosphoribosyltransferase: FE785_02715; ATP phosphoribosyltransferase regulatory subunit: FE785_06560.
2) 1-(5-Phospho-D-ribosyl)-ATP => Phosphoribosyl-AMP. 1-(5-Phospho-D-ribosyl)-ATP + H2O <=> Phosphoribosyl-AMP + Diphosphate (R04035, EC 3.6.1.31). Catalysed by phosphoribosyl-ATP pyrophosphohydrolase: FE785_00835.
3) Phosphoribosyl-AMP => 5-(5-Phospho-D-ribosylaminoformimino)-1-(5-phosphoribosyl)-imidazole-4-carboxamide. Phosphoribosyl-AMP + H2O <=> 5-(5-Phospho-D-ribosylaminoformimino)-1-(5-phosphoribosyl)-imidazole-4-carboxamide (R04037, EC 3.5.4.19). Catalysed by phosphoribosyl-AMP cyclohydrolase: hisI (FE785_01205).
4) 5-(5-Phospho-D-ribosylaminoformimino)-1-(5-phosphoribosyl)-imidazole-4-carboxamide <=> N-(5'-Phospho-D-1'-ribulosylformimino)-5-amino-1-(5''-phospho-D-ribosyl)-4-imidazolecarboxamide (R04640, EC 5.3.1.16). Catalysed by phosphoribosylformimino-5-aminoimidazole carboxamide ribotide isomerase: hisA (FE785_00845).
5) N-(5'-Phospho-D-1'-ribulosylformimino)-5-amino-1-(5''-phospho-D-ribosyl)-4-imidazolecarboxamide => D-erythro-1-(Imidazol-4-yl)glycerol 3-phosphate. N-(5'-Phospho-D-1'-ribulosylformimino)-5-amino-1-(5''-phospho-D-ribosyl)-4-imidazolecarboxamide + L-Glutamine <=> D-erythro-1-(Imidazol-4-yl)glycerol 3-phosphate + 1-(5'-Phosphoribosyl)-5-amino-4-imidazolecarboxamide + L-Glutamate (R04558, EC 4.3.2.10). Catalysed by imidazole glycerol-phosphate synthase subunit HisF: hisF (FE785_00840), hisF (FE785_07430); imidazole glycerol-phosphate synthase subunit HisH: hisH (FE785_00850), hisH (FE785_07425).
6) D-erythro-1-(Imidazol-4-yl)glycerol 3-phosphate => 3-(Imidazol-4-yl)-2-oxopropyl phosphate. D-erythro-1-(Imidazol-4-yl)glycerol 3-phosphate <=> 3-(Imidazol-4-yl)-2-oxopropyl phosphate + H2O (R03457, EC 4.2.1.19). Catalysed by imidazoleglycerol-phosphate dehydratase: hisB (FE785_00855).
7) 3-(Imidazol-4-yl)-2-oxopropyl phosphate => L-Histidinol phosphate. L-Histidinol phosphate + 2-Oxoglutarate <=> 3-(Imidazol-4-yl)-2-oxopropyl phosphate + L-Glutamate (R03243, EC 2.6.1.9). Catalysed by histidinol-phosphate aminotransferase: FE785_05410, FE785_08205.
8) L-Histidinol phosphate => L-Histidinol. L-Histidinol phosphate + H2O <=> L-Histidinol + Orthophosphate (R03013, EC 3.1.3.15). Catalysed by histidinol-phosphatase: FE785_04980.
9) L-Histidinol => L-Histidinal. L-Histidinol + NAD+ <=> L-Histidinal + NADH + H+ (R03012, EC 1.1.1.23). Catalysed by histidinol dehydrogenase: hisD (FE785_02720).
10) L-Histidinal => L-Histidine. L-Histidinal + H2O + NAD+ <=> L-Histidine + NADH + H+ (R01163, EC 1.1.1.23). Catalysed by histidinol dehydrogenase: hisD.

## Shikimate pathway, phosphoenolpyruvate + erythrose-4P => chorismate (module M00022, complete in this genome)
1) Phosphoenolpyruvate + D-Erythrose 4-phosphate => 2-Dehydro-3-deoxy-D-arabino-heptonate 7-phosphate. Phosphoenolpyruvate + D-Erythrose 4-phosphate + H2O <=> 2-Dehydro-3-deoxy-D-arabino-heptonate 7-phosphate + Orthophosphate (R01826, EC 2.5.1.54). Catalysed by 3-deoxy-7-phosphoheptulonate synthase: FE785_07045.
2) 2-Dehydro-3-deoxy-D-arabino-heptonate 7-phosphate => 3-Dehydroquinate. 2-Dehydro-3-deoxy-D-arabino-heptonate 7-phosphate <=> 3-Dehydroquinate + Orthophosphate (R03083, EC 4.2.3.4). Catalysed by 3-dehydroquinate synthase: aroB (FE785_10490).
3) 3-Dehydroquinate => 3-Dehydroshikimate. 3-Dehydroquinate <=> 3-Dehydroshikimate + H2O (R03084, EC 4.2.1.10). Catalysed by 3-dehydroquinate dehydratase II: aroQ (FE785_08910).
4) 3-Dehydroshikimate => Shikimate. Shikimate + NADP+ <=> 3-Dehydroshikimate + NADPH + H+ (R02413, EC 1.1.1.25). Catalysed by shikimate dehydrogenase: aroE (FE785_00685).
5) Shikimate => Shikimate 3-phosphate. ATP + Shikimate <=> ADP + Shikimate 3-phosphate (R02412, EC 2.7.1.71). Catalysed by shikimate kinase: aroK (FE785_10495).
6) Shikimate 3-phosphate => 5-O-(1-Carboxyvinyl)-3-phosphoshikimate. Phosphoenolpyruvate + Shikimate 3-phosphate <=> Orthophosphate + 5-O-(1-Carboxyvinyl)-3-phosphoshikimate (R03460, EC 2.5.1.19). Catalysed by 3-phosphoshikimate 1-carboxyvinyltransferase: aroA (FE785_05420).
7) 5-O-(1-Carboxyvinyl)-3-phosphoshikimate => Chorismate. 5-O-(1-Carboxyvinyl)-3-phosphoshikimate <=> Chorismate + Orthophosphate (R01714, EC 4.2.3.5). Catalysed by chorismate synthase: aroC (FE785_07725).

## Tryptophan biosynthesis, chorismate => tryptophan (module M00023, complete in this genome)
1) Chorismate => Anthranilate. Chorismate + Ammonia <=> Anthranilate + Pyruvate + H2O (R00985, EC 4.1.3.27). Catalysed by anthranilate synthase component I: FE785_01385; anthranilate synthase component II: FE785_01390. Alternatively: Chorismate + L-Glutamine <=> Anthranilate + Pyruvate + L-Glutamate (R00986, EC 4.1.3.27). Catalysed by anthranilate synthase component I: FE785_01385; anthranilate synthase component II: FE785_01390.
2) Anthranilate => N-(5-Phospho-D-ribosyl)anthranilate. N-(5-Phospho-D-ribosyl)anthranilate + Diphosphate <=> Anthranilate + 5-Phospho-alpha-D-ribose 1-diphosphate (R01073, EC 2.4.2.18). Catalysed by anthranilate phosphoribosyltransferase: trpD (FE785_01395).
3) N-(5-Phospho-D-ribosyl)anthranilate <=> 1-(2-Carboxyphenylamino)-1-deoxy-D-ribulose 5-phosphate (R03509, EC 5.3.1.24). Catalysed by phosphoribosylanthranilate isomerase: FE785_03385.
4) 1-(2-Carboxyphenylamino)-1-deoxy-D-ribulose 5-phosphate => Indoleglycerol phosphate. 1-(2-Carboxyphenylamino)-1-deoxy-D-ribulose 5-phosphate <=> Indoleglycerol phosphate + CO2 + H2O (R03508, EC 4.1.1.48). Catalysed by indole-3-glycerol phosphate synthase: trpC (FE785_01400).
5) Indoleglycerol phosphate => L-Tryptophan. L-Serine + Indoleglycerol phosphate <=> L-Tryptophan + D-Glyceraldehyde 3-phosphate + H2O (R02722, EC 4.2.1.20). Catalysed by tryptophan synthase alpha chain: FE785_03395; tryptophan synthase beta chain: trpB (FE785_01405), trpB (FE785_03390).

## Glycolysis, core module involving three-carbon compounds (module M00002, complete in this genome)
1) Glycerone phosphate <=> D-Glyceraldehyde 3-phosphate. D-Glyceraldehyde 3-phosphate <=> Glycerone phosphate (R01015, EC 5.3.1.1). Catalysed by triosephosphate isomerase (TIM): FE785_03450.
2) D-Glyceraldehyde 3-phosphate <=> 3-Phospho-D-glyceroyl phosphate. D-Glyceraldehyde 3-phosphate + Orthophosphate + NAD+ <=> 3-Phospho-D-glyceroyl phosphate + NADH + H+ (R01061, EC 1.2.1.12). Catalysed by glyceraldehyde 3-phosphate dehydrogenase (phosphorylating): gap (FE785_01265).
3) 3-Phospho-D-glyceroyl phosphate <=> 3-Phospho-D-glycerate. ATP + 3-Phospho-D-glycerate <=> ADP + 3-Phospho-D-glyceroyl phosphate (R01512, EC 2.7.2.3). Catalysed by phosphoglycerate kinase: FE785_01270.
4) 3-Phospho-D-glycerate <=> 2-Phospho-D-glycerate. 2-Phospho-D-glycerate <=> 3-Phospho-D-glycerate (R01518, EC 5.4.2.12). Catalysed by 2,3-bisphosphoglycerate-independent phosphoglycerate mutase: FE785_09985.
5) 2-Phospho-D-glycerate <=> Phosphoenolpyruvate. 2-Phospho-D-glycerate <=> Phosphoenolpyruvate + H2O (R00658, EC 4.2.1.11). Catalysed by enolase 1/2/3: FE785_05775.
6) Phosphoenolpyruvate => Pyruvate. ATP + Pyruvate <=> ADP + Phosphoenolpyruvate (R00200, EC 2.7.1.40). Catalysed by pyruvate kinase: pyk (FE785_01275).

## Threonine biosynthesis, aspartate => homoserine => threonine (module M00018, complete in this genome)
1) L-Aspartate => 4-Phospho-L-aspartate. Reaction R00480 (FE785_01755, FE785_03270), as in step 1 of module M00016.
2) 4-Phospho-L-aspartate => L-Aspartate 4-semialdehyde. Reaction R02291 (FE785_03375), as in step 2 of module M00016.
3) L-Aspartate 4-semialdehyde => L-Homoserine. L-Homoserine + NAD+ <=> L-Aspartate 4-semialdehyde + NADH + H+ (R01773, EC 1.1.1.3). Catalysed by homoserine dehydrogenase: FE785_05725. Alternatively: L-Homoserine + NADP+ <=> L-Aspartate 4-semialdehyde + NADPH + H+ (R01775, EC 1.1.1.3). Catalysed by homoserine dehydrogenase: FE785_05725.
4) L-Homoserine => O-Phospho-L-homoserine. ATP + L-Homoserine <=> ADP + O-Phospho-L-homoserine (R01771, EC 2.7.1.39). Catalysed by homoserine kinase type II: FE785_00120.
5) O-Phospho-L-homoserine => L-Threonine. O-Phospho-L-homoserine + H2O <=> L-Threonine + Orthophosphate (R01466, EC 4.2.3.1). Catalysed by threonine synthase: FE785_05715.

## Ornithine biosynthesis, glutamate => ornithine (module M00028, complete in this genome)
1) L-Glutamate => N-Acetyl-L-glutamate. Acetyl-CoA + L-Glutamate <=> CoA + N-Acetyl-L-glutamate (R00259, EC 2.3.1.1). Catalysed by glutamate N-acetyltransferase / amino-acid N-acetyltransferase: argJ (FE785_08210); amino-acid N-acetyltransferase: FE785_08160.
2) N-Acetyl-L-glutamate => N-Acetyl-L-glutamate 5-phosphate. ATP + N-Acetyl-L-glutamate <=> ADP + N-Acetyl-L-glutamate 5-phosphate (R02649, EC 2.7.2.8). Catalysed by acetylglutamate kinase: argB (FE785_09760).
3) N-Acetyl-L-glutamate 5-phosphate => N-Acetyl-L-glutamate 5-semialdehyde. N-Acetyl-L-glutamate 5-semialdehyde + Orthophosphate + NADP+ <=> N-Acetyl-L-glutamate 5-phosphate + NADPH + H+ (R03443, EC 1.2.1.38). Catalysed by N-acetyl-gamma-glutamyl-phosphate reductase: FE785_01885.
4) N-Acetyl-L-glutamate 5-semialdehyde => N-Acetylornithine. N-Acetylornithine + 2-Oxoglutarate <=> N-Acetyl-L-glutamate 5-semialdehyde + L-Glutamate (R02283, EC 2.6.1.11). Catalysed by acetylornithine/N-succinyldiaminopimelate aminotransferase: FE785_08750.
5) N-Acetylornithine => L-Ornithine. N-Acetylornithine + L-Glutamate <=> L-Ornithine + N-Acetyl-L-glutamate (R02282, EC 2.3.1.35). Catalysed by glutamate N-acetyltransferase / amino-acid N-acetyltransferase: argJ.

## Citrate cycle, first carbon oxidation, oxaloacetate => 2-oxoglutarate (module M00010, complete in this genome)
1) Oxaloacetate + Acetyl-CoA => Citrate. Citrate + CoA <=> Acetyl-CoA + H2O + Oxaloacetate (R00351, EC 2.3.3.5). Catalysed by 2-methylcitrate synthase: FE785_01895.
2) Citrate => Isocitrate. Citrate <=> cis-Aconitate + H2O (R01325, EC 4.2.1.3). Catalysed by aconitate hydratase 2 / 2-methylisocitrate dehydratase: acnB (FE785_06285). Then: Isocitrate <=> cis-Aconitate + H2O (R01900, EC 4.2.1.3). Catalysed by aconitate hydratase 2 / 2-methylisocitrate dehydratase: acnB. Alternatively: Citrate <=> Isocitrate (R01324, EC 4.2.1.3). Catalysed by aconitate hydratase 2 / 2-methylisocitrate dehydratase: acnB.
3) Isocitrate => 2-Oxoglutarate. Isocitrate + NADP+ <=> Oxalosuccinate + NADPH + H+ (R01899, EC 1.1.1.42). Catalysed by isocitrate dehydrogenase: FE785_06520. Then: Oxalosuccinate <=> 2-Oxoglutarate + CO2 (R00268, EC 1.1.1.42). Catalysed by isocitrate dehydrogenase: FE785_06520. Alternatively: Isocitrate + NADP+ <=> 2-Oxoglutarate + CO2 + NADPH + H+ (R00267, EC 1.1.1.42). Catalysed by isocitrate dehydrogenase: FE785_06520.

## Proline biosynthesis, glutamate => proline (module M00015, complete in this genome)
1) L-Glutamate => L-Glutamyl 5-phosphate. ATP + L-Glutamate <=> ADP + L-Glutamyl 5-phosphate (R00239, EC 2.7.2.11). Catalysed by glutamate 5-kinase: FE785_01805.
2) L-Glutamyl 5-phosphate => L-Glutamate 5-semialdehyde. L-Glutamate 5-semialdehyde + Orthophosphate + NADP+ <=> L-Glutamyl 5-phosphate + NADPH + H+ (R03313, EC 1.2.1.41). Catalysed by glutamate-5-semialdehyde dehydrogenase: FE785_09070.
3) L-Glutamate 5-semialdehyde => (S)-1-Pyrroline-5-carboxylate. L-Glutamate 5-semialdehyde <=> (S)-1-Pyrroline-5-carboxylate + H2O (R03314). Non-enzymatic.
4) (S)-1-Pyrroline-5-carboxylate => L-Proline. L-Proline + NADP+ <=> (S)-1-Pyrroline-5-carboxylate + NADPH + H+ (R01251, EC 1.5.1.2). Catalysed by pyrroline-5-carboxylate reductase: FE785_09500.

## Arginine biosynthesis, ornithine => arginine (module M00844, complete in this genome)
1) Carbamoyl phosphate + L-Ornithine => L-Citrulline. Carbamoyl phosphate + L-Ornithine <=> Orthophosphate + L-Citrulline (R01398, EC 2.1.3.3). Catalysed by ornithine carbamoyltransferase: argF (FE785_08755).
2) L-Citrulline + L-Aspartate => N-(L-Arginino)succinate. ATP + L-Citrulline + L-Aspartate <=> AMP + Diphosphate + N-(L-Arginino)succinate (R01954, EC 6.3.4.5). Catalysed by argininosuccinate synthase: FE785_06910.
3) N-(L-Arginino)succinate => L-Arginine + Fumarate. N-(L-Arginino)succinate <=> Fumarate + L-Arginine (R01086, EC 4.3.2.1). Catalysed by argininosuccinate lyase: argH (FE785_00505).

## Methionine biosynthesis, aspartate => homoserine => methionine (module M00017, partly present)
1) L-Aspartate => 4-Phospho-L-aspartate. Reaction R00480 (FE785_01755, FE785_03270), as in step 1 of module M00016.
2) 4-Phospho-L-aspartate => L-Aspartate 4-semialdehyde. Reaction R02291 (FE785_03375), as in step 2 of module M00016.
3) L-Aspartate 4-semialdehyde => L-Homoserine. Reaction R01773 (FE785_05725), as in step 3 of module M00018. Alternatively: Reaction R01775 (FE785_05725), as in step 3 of module M00018.
4) L-Homoserine => O-Succinyl-L-homoserine. Succinyl-CoA + L-Homoserine <=> CoA + O-Succinyl-L-homoserine (R01777, EC 2.3.1.46). Catalysed by homoserine O-acetyltransferase/O-succinyltransferase: FE785_09510.
5) O-Succinyl-L-homoserine => L-Cystathionine. Reaction R03260. No gene is listed for this step.
6) From the product of step 3: L-Homoserine => O-Phospho-L-homoserine. Reaction R01771 (FE785_00120), as in step 4 of module M00018.
7) O-Phospho-L-homoserine => L-Cystathionine. Reaction R13363. No gene is listed for this step.
8) L-Cystathionine => L-Homocysteine. Reaction R01286. No gene is listed for this step.
9) L-Homocysteine => L-Methionine. 5-Methyltetrahydrofolate + L-Homocysteine <=> Tetrahydrofolate + L-Methionine (R00946, EC 2.1.1.13). Catalysed by 5-methyltetrahydrofolate--homocysteine methyltransferase: metH (FE785_00975). Alternatively: 5-Methyltetrahydropteroyltri-L-glutamate + L-Homocysteine <=> Tetrahydropteroyltri-L-glutamate + L-Methionine (R04405, EC 2.1.1.14). Catalysed by 5-methyltetrahydropteroyltriglutamate--homocysteine methyltransferase: metE (FE785_00600).

## Pentose phosphate pathway, non-oxidative phase, fructose-6P => ribose-5P (module M00007, partly present)
1) D-Fructose 6-phosphate + D-Glyceraldehyde 3-phosphate <=> D-Erythrose 4-phosphate + D-Xylulose 5-phosphate (R01067, EC 2.2.1.1). Catalysed by transketolase: tkt (FE785_01260).
2) D-Erythrose 4-phosphate + D-Fructose 6-phosphate <=> Sedoheptulose 7-phosphate + D-Glyceraldehyde 3-phosphate. Reaction R08575. No gene is listed for this step.
3) Sedoheptulose 7-phosphate + D-Glyceraldehyde 3-phosphate <=> D-Ribose 5-phosphate + D-Xylulose 5-phosphate (R01641, EC 2.2.1.1). Catalysed by transketolase: tkt.
4) D-Xylulose 5-phosphate <=> D-Ribulose 5-phosphate. D-Ribulose 5-phosphate <=> D-Xylulose 5-phosphate (R01529, EC 5.1.3.1). Catalysed by ribulose-phosphate 3-epimerase: FE785_01375.
5) D-Ribulose 5-phosphate <=> D-Ribose 5-phosphate. D-Ribose 5-phosphate <=> D-Ribulose 5-phosphate (R01056, EC 5.3.1.6). Catalysed by ribose 5-phosphate isomerase A: rpiA (FE785_03780).

## Tyrosine biosynthesis, chorismate => HPP => tyrosine (module M00025, partly present)
1) Chorismate <=> Prephenate (R01715, EC 5.4.99.5). Catalysed by chorismate mutase / prephenate dehydratase: pheA (FE785_05405).
2) Prephenate => 3-(4-Hydroxyphenyl)pyruvate. Prephenate + NAD+ <=> 3-(4-Hydroxyphenyl)pyruvate + CO2 + NADH + H+ (R01728, EC 1.3.1.12). Catalysed by prephenate dehydrogenase: FE785_05415.
3) 3-(4-Hydroxyphenyl)pyruvate => L-Tyrosine. L-Tyrosine + 2-Oxoglutarate <=> 3-(4-Hydroxyphenyl)pyruvate + L-Glutamate (R00734, EC 2.6.1.1, 2.6.1.9). Catalysed by aspartate aminotransferase: FE785_02445; histidinol-phosphate aminotransferase: FE785_05410, FE785_08205.

## Isoleucine biosynthesis, pyruvate => 2-oxobutanoate (module M00535, partly present)
1) Pyruvate => (R)-2-Methylmalate. Reaction R07399. No gene is listed for this step.
2) (R)-2-Methylmalate => 2-Methylmaleate. (R)-2-Methylmalate <=> 2-Methylmaleate + H2O (R03896, EC 4.2.1.35). Catalysed by 3-isopropylmalate/(R)-2-methylmalate dehydratase large subunit: leuC (FE785_03350); 3-isopropylmalate/(R)-2-methylmalate dehydratase small subunit: leuD (FE785_03355).
3) 2-Methylmaleate => D-erythro-3-Methylmalate. 2-Methylmaleate + H2O <=> D-erythro-3-Methylmalate (R03898, EC 4.2.1.35). Catalysed by 3-isopropylmalate/(R)-2-methylmalate dehydratase large subunit: leuC; 3-isopropylmalate/(R)-2-methylmalate dehydratase small subunit: leuD.
4) D-erythro-3-Methylmalate => 2-Oxobutanoate. 2-Oxobutanoate + CO2 + NADH + H+ <=> D-erythro-3-Methylmalate + NAD+ (R00994, EC 1.1.1.85). Catalysed by 3-isopropylmalate dehydrogenase: leuB (FE785_03360).

## Cysteine biosynthesis, methionine => cysteine (module M00609, partly present)
1) L-Methionine => S-Adenosyl-L-methionine. Orthophosphate + Diphosphate + S-Adenosyl-L-methionine <=> ATP + L-Methionine + H2O (R00177, EC 2.5.1.6). Catalysed by S-adenosylmethionine synthetase: FE785_09420.
2) S-Adenosyl-L-methionine => S-Adenosyl-L-homocysteine. Reaction R10404. No gene is listed for this step.
3) S-Adenosyl-L-homocysteine => S-Ribosyl-L-homocysteine. S-Adenosyl-L-homocysteine + H2O <=> S-Ribosyl-L-homocysteine + Adenine (R00194, EC 3.2.2.9). Catalysed by adenosylhomocysteine nucleosidase: mtnN (FE785_10450).
4) S-Ribosyl-L-homocysteine => L-Homocysteine. S-Ribosyl-L-homocysteine <=> (S)-4,5-Dihydroxypentane-2,3-dione + L-Homocysteine (R01291, EC 4.4.1.21). Catalysed by S-ribosylhomocysteine lyase: luxS (FE785_10445).
5) L-Homocysteine => L-Cystathionine. Reaction R10305. No gene is listed for this step.
6) L-Cystathionine => L-Cysteine. Reaction R01001. No gene is listed for this step.

## Serine biosynthesis, glycerate-3P => serine (module M00020, partly present)
1) 3-Phospho-D-glycerate <=> 3-Phosphonooxypyruvate. Reaction R01513. No gene is listed for this step.
2) 3-Phosphonooxypyruvate <=> O-Phospho-L-serine. O-Phospho-L-serine + 2-Oxoglutarate <=> 3-Phosphonooxypyruvate + L-Glutamate (R04173, EC 2.6.1.52). Catalysed by phosphoserine aminotransferase: serC (FE785_05400).
3) O-Phospho-L-serine => L-Serine. O-Phospho-L-serine + H2O <=> L-Serine + Orthophosphate (R00582, EC 3.1.3.3). Catalysed by phosphoserine phosphatase: serB (FE785_03140).

## Formaldehyde assimilation, ribulose monophosphate pathway (module M00345, partly present)
1) D-Ribulose 5-phosphate + Formaldehyde <=> D-arabino-Hex-3-ulose 6-phosphate. Reaction R05338. No gene is listed for this step.
2) D-arabino-Hex-3-ulose 6-phosphate <=> D-Fructose 6-phosphate. Reaction R05339. No gene is listed for this step.
3) D-Fructose 6-phosphate <=> D-Fructose 1,6-bisphosphate. ATP + D-Fructose 6-phosphate <=> ADP + D-Fructose 1,6-bisphosphate (R00756, EC 2.7.1.11). Catalysed by ATP-dependent phosphofructokinase / diphosphate-dependent phosphofructokinase: FE785_03730.
4) D-Fructose 1,6-bisphosphate <=> D-Glyceraldehyde 3-phosphate. D-Fructose 1,6-bisphosphate <=> Glycerone phosphate + D-Glyceraldehyde 3-phosphate (R01068, EC 4.1.2.13). Catalysed by fructose-bisphosphate aldolase, class II: FE785_01280.

## Further reactions
* L-Threonine => 2-Oxobutanoate. L-Threonine <=> 2-Oxobutanoate + Ammonia (R00996, EC 4.3.1.19). Catalysed by threonine dehydratase: ilvA (FE785_03805).
* Prephenate => Phenylpyruvate. Prephenate <=> Phenylpyruvate + H2O + CO2 (R01373, EC 4.2.1.51). Catalysed by chorismate mutase / prephenate dehydratase: pheA.
* Phenylpyruvate => L-Phenylalanine. L-Phenylalanine + 2-Oxoglutarate <=> Phenylpyruvate + L-Glutamate (R00694, EC 2.6.1.1, 2.6.1.9). Catalysed by aspartate aminotransferase: FE785_02445; histidinol-phosphate aminotransferase: FE785_05410, FE785_08205.
* L-Arogenate => L-Phenylalanine. L-Arogenate <=> L-Phenylalanine + H2O + CO2 (R00691, EC 4.2.1.51). Catalysed by chorismate mutase / prephenate dehydratase: pheA.
* L-Serine => O-Acetyl-L-serine. L-Serine + Acetyl-CoA <=> O-Acetyl-L-serine + CoA (R00586, EC 2.3.1.30). Catalysed by serine O-acetyltransferase: cysE (FE785_08080).
* D-Ribose 5-phosphate => 5-Phospho-alpha-D-ribose 1-diphosphate. ATP + D-Ribose 5-phosphate <=> AMP + 5-Phospho-alpha-D-ribose 1-diphosphate (R01049, EC 2.7.6.1). Catalysed by ribose-phosphate pyrophosphokinase: FE785_02055.
* L-Aspartate 4-semialdehyde => L-2,4-Diaminobutanoate. L-Glutamate + L-Aspartate 4-semialdehyde <=> 2-Oxoglutarate + L-2,4-Diaminobutanoate (R06977, EC 2.6.1.76). Catalysed by diaminobutyrate-2-oxoglutarate transaminase: ectB (FE785_01765), ectB (FE785_04505).
* 3-Methyl-2-oxobutanoic acid => alpha-Isopropylmalate. alpha-Isopropylmalate + CoA <=> Acetyl-CoA + 3-Methyl-2-oxobutanoic acid + H2O (R01213, EC 2.3.3.13). Catalysed by 2-isopropylmalate synthase: FE785_00250, FE785_08105.
* alpha-Isopropylmalate => (2R,3S)-3-Isopropylmalate. (2R,3S)-3-Isopropylmalate <=> alpha-Isopropylmalate (R10170, EC 4.2.1.33). Catalysed by 3-isopropylmalate/(R)-2-methylmalate dehydratase large subunit: leuC; 3-isopropylmalate/(R)-2-methylmalate dehydratase small subunit: leuD.
* (2R,3S)-3-Isopropylmalate => 4-Methyl-2-oxopentanoate. (2R,3S)-3-Isopropylmalate + NAD+ <=> 4-Methyl-2-oxopentanoate + CO2 + NADH + H+ (R10052, EC 1.1.1.85). Catalysed by 3-isopropylmalate dehydrogenase: leuB.
* L-Aspartate <=> Oxaloacetate. L-Aspartate + 2-Oxoglutarate <=> Oxaloacetate + L-Glutamate (R00355, EC 2.6.1.1). Catalysed by aspartate aminotransferase: FE785_02445.
* L-Aspartate => L-Asparagine. ATP + L-Aspartate + L-Glutamine + H2O <=> AMP + Diphosphate + L-Asparagine + L-Glutamate (R00578, EC 6.3.5.4). Catalysed by asparagine synthase (glutamine-hydrolysing): FE785_08180.
* L-Glutamate => L-Glutamine. ATP + L-Glutamate + Ammonia <=> ADP + Orthophosphate + L-Glutamine (R00253, EC 6.3.1.2). Catalysed by glutamine synthetase: glnA (FE785_02865), glnT (FE785_04405).
* L-Glutamine => L-Glutamate. 2 L-Glutamate + NADP+ <=> L-Glutamine + 2-Oxoglutarate + NADPH + H+ (R00114, EC 1.4.1.13). Catalysed by glutamate synthase (NADPH) large chain: gltB (FE785_09990); glutamate synthase (NADPH) small chain: FE785_09995.
* Glycine <=> L-Serine. 5,10-Methylenetetrahydrofolate + Glycine + H2O <=> Tetrahydrofolate + L-Serine (R00945, EC 2.1.2.1). Catalysed by glycine hydroxymethyltransferase: FE785_07085.
* L-Serine => Pyruvate. L-Serine <=> Pyruvate + Ammonia (R00220, EC 4.3.1.19). Catalysed by threonine dehydratase: ilvA.
* (S)-1-Pyrroline-5-carboxylate => L-Proline. L-Proline + NAD+ <=> (S)-1-Pyrroline-5-carboxylate + NADH + H+ (R01248, EC 1.5.1.2). Catalysed by pyrroline-5-carboxylate reductase: FE785_09500.
* O-Acetyl-L-serine => S-Sulfo-L-cysteine. O-Acetyl-L-serine + Thiosulfate <=> S-Sulfo-L-cysteine + Acetate (R03132, EC 2.5.1.144). Catalysed by S-sulfo-L-cysteine synthase (O-acetyl-L-serine-dependent): cysM (FE785_06010).
* L-Histidinol => L-Histidine. L-Histidinol + 2 NAD+ + H2O <=> L-Histidine + 2 NADH + 2 H+ (R01158, EC 1.1.1.23). Catalysed by histidinol dehydrogenase: hisD.
* L-Leucine <=> 4-Methyl-2-oxopentanoate. L-Leucine + 2-Oxoglutarate <=> 4-Methyl-2-oxopentanoate + L-Glutamate (R01090, EC 2.6.1.42). Catalysed by branched-chain amino acid aminotransferase: FE785_08745.

## Modules complete in this genome
* Valine/isoleucine biosynthesis, pyruvate => valine / 2-oxobutanoate => isoleucine (M00019)
* Shikimate pathway, phosphoenolpyruvate + erythrose-4P => chorismate (M00022)
* Tryptophan biosynthesis, chorismate => tryptophan (M00023)
* Histidine biosynthesis, PRPP => histidine (M00026)
* Ornithine biosynthesis, glutamate => ornithine (M00028)
* Ectoine biosynthesis, aspartate => ectoine (M00033)
* Citrate cycle, first carbon oxidation, oxaloacetate => 2-oxoglutarate (M00010)
* Glycolysis, core module involving three-carbon compounds (M00002)
* PRPP biosynthesis, ribose-5P => PRPP (M00005)
* Proline biosynthesis, glutamate => proline (M00015)
* Lysine biosynthesis, succinyl-DAP pathway, aspartate => lysine (M00016)
* Threonine biosynthesis, aspartate => homoserine => threonine (M00018)
* Isoleucine biosynthesis, threonine => 2-oxobutanoate => isoleucine (M00570)
* Leucine biosynthesis, 2-oxoisovalerate => 2-oxoisocaproate (M00432)
* Arginine biosynthesis, ornithine => arginine (M00844)
